One subsystem of Clostridium difficile 630 (csbl/Jenior_CdifficileGENRE_2021), a genome-scale metabolic model of Clostridioides difficile 630: 10 reactions and 11 genes.
The model file names no subsystems; reactions are grouped by the subsystem or pathway that their identifiers have in BiGG, VMH, KEGG or MetaCyc, so a group may be only a fragment of its pathway.

1. ATP:D-fructose-1-phosphate 6-phosphotransferase, EC 2.7.1.56
   ATP + D-fructose-1-phosphate => ADP + H+ + D-fructose-1,6-bisphosphate  (cytosol)
   Genes: 272563_._8_._peg_._2384 and 272563_._8_._peg_._3616

2. D-sorbitol-6-phosphate:NAD 2-oxidoreductase, EC 1.1.1.140
   NAD + Sorbitol 6-phosphate <=> NADH + H+ + D-fructose-6-phosphate  (cytosol)

3. D-Fructose 1-phosphate D-glyceraldehyde-3-phosphate-lyase, EC 4.1.2.13
   D-fructose-1-phosphate <=> Glycerone-phosphate + D-Glyceraldehyde  (cytosol)
   Genes: 272563_._8_._peg_._423

4. L-Fuculose-1-phosphate lactaldehyde-lyase, EC 4.1.2.17
   L-Fucose 1-phosphate <=> Glycerone-phosphate + L-Lactaldehyde  (cytosol)
   Genes: CD630_00450 or CD630_22770

5. ATP:D-glyceraldehyde 3-phosphotransferase, EC 2.7.1.28
   ATP + D-Glyceraldehyde => ADP + H+ + Glyceraldehyde3-phosphate  (cytosol)
   Genes: 272563_._8_._peg_._3228

6. D-Mannose 6-phosphate 1,6-phosphomutase, EC 5.4.2.8
   D-mannose-6-phosphate <=> D-Mannose1-phosphate  (cytosol)
   Genes: 272563_._8_._peg_._1652 or 272563_._8_._peg_._2907

7. GTP:alpha-D-mannose-1-phosphate guanylyltransferase, EC 2.7.7.13
   GTP + D-Mannose1-phosphate => PPi + GDP-mannose  (cytosol)
   Genes: 272563_._8_._peg_._2906 or 272563_._8_._peg_._2906

8. ATP:6-deoxy-L-galactose 1-phosphotransferase, EC 2.7.1.52
   ATP [cytosol] + L-Fucose [extracellular] => ADP [cytosol] + H+ [cytosol] + L-Fucose 1-phosphate [cytosol]
   Genes: 272563_._8_._peg_._2384

9. D-Mannitol:NAD+ 2-oxidoreductase, EC 1.1.1.11, 1.1.1.124, 1.1.1.138
   NAD + D-Mannitol <=> NADH + H+ + D-Fructose  (cytosol)
   Genes: CD630_23310

10. D-Glucitol:NAD+ 2-oxidoreductase, EC 1.1.1.124, 1.1.1.138, 1.1.1.14
   NAD + Sorbitol <=> NADH + H+ + D-Fructose  (cytosol)
   Genes: CD630_07680

Subsystem: Fructose and mannose metabolism